One subsystem of Published model iNJ661, a genome-scale metabolic model of Mycobacterium tuberculosis H37Rv: 1 reaction.
The model file names no subsystems; reactions are grouped by the subsystem or pathway that their identifiers have in BiGG, VMH, KEGG or MetaCyc, so a group may be only a fragment of its pathway.

1. tryptophan transaminase, EC 2.6.1.27
   2-Oxoglutarate + L-Tryptophan <=> L-Glutamate + Indolepyruvate  (cytosol)

Subsystem: Tryptophan metabolism